Squalene and cholesterol synthesis in Klebsiella pneumoniae UHKPC 52
Subsystem of AGORA2 Klebsiella pneumoniae UHKPC 52, a genome-scale metabolic model of Klebsiella pneumoniae UHKPC 52, version 2.01. It holds 4 reactions and 9 genes.
Reactions are grouped by the subsystem they have in other AGORA2 strains.

- (R)-5-Diphosphomevalonate + ATP => ADP + CO2 + Isopentenyl diphosphate + phosphate in the cytoplasm. Diphosphomevalonate Decarboxylase, Cytosol, encoded by WP_002884329.1.
- Isopentenyl diphosphate <=> Dimethylallyl diphosphate in the cytoplasm. Isopentenyl-Diphosphate D-Isomerase (EC 5.3.3.2), encoded by Y974_RS14815 or WP_002916298.1.
- Farnesyl diphosphate <=> alpha-Farnesene + Diphosphate in the cytoplasm. (2E,6E)-farnesyl-diphosphate diphosphate-lyase(alpha-farnesene-forming), encoded by Y974_RS17610 or WP_002913342.1.
- ATP + (R)-mevalonate => (R)-5-phosphonatomevalonate(3-) + ADP + H+ in the cytoplasm. Mevalonate Kinase (ATP) Cytosol, encoded by WP_004151053.1 or WP_002890286.1 or WP_004151801.1 or Y974_RS03935.

Genes: WP_002884329.1, Y974_RS17610, WP_002913342.1, Y974_RS14815, WP_002916298.1, WP_004151053.1, WP_002890286.1, WP_004151801.1, Y974_RS03935